SRR9206252.asm1 (Gibbons-Lab/2021_microbiome_course_data): Glutamate metabolism
Organism: an organism or community that the file does not name
8 reactions and 16 genes.
The model file names no subsystems; reactions are grouped by the subsystem or pathway that their identifiers have in BiGG, VMH, KEGG or MetaCyc, so a group may be only a fragment of its pathway.

- L-Glutamine + H2O → L-Glutamate + Ammonium in the periplasm. Glutaminase (EC 1.4.1.13, 1.4.7.1, 3.5.1.2, 3.5.1.38, 4.3.3.6, 6.3.4.2, 6.3.5.2, 6.3.5.4, 6.3.5.5), encoded by k141_141_96 or k141_65_61.
- ATP + L-Glutamate + Ammonium → ADP + L-Glutamine + H+ + Phosphate in the cytosol. Glutamine synthetase (EC 6.3.1.2), encoded by k141_69_16.
- L-Glutamine + H2O → L-Glutamate + Ammonium in the cytosol. Glutaminase (EC 1.4.1.13, 1.4.7.1, 3.5.1.2, 3.5.1.38, 4.3.3.6, 6.3.4.2, 6.3.5.2, 6.3.5.4, 6.3.5.5), encoded by k141_141_96 or k141_172_34 or k141_172_45 or k141_65_120 or k141_65_121 or k141_65_68 or k141_69_33 or k141_75_25.
- L-Glutamate + H+ → 4-Aminobutanoate + CO2 in the cytosol. Glutamate Decarboxylase (EC 4.1.1.15), encoded by k141_176_36 or k141_75_26.
- L-Glutamate + H2O + NAD+ ⇌ 2-Oxoglutarate + H+ + NADH + Ammonium in the cytosol. Glutamate dehydrogenase  NAD (EC 1.4.1.2, 1.4.1.3, 1.4.1.4), encoded by k141_17_103.
- L-Glutamate + H2O + NADP+ ⇌ 2-Oxoglutarate + H+ + NADPH + Ammonium in the cytosol. Glutamate dehydrogenase (NADP) (EC 1.4.1.13, 1.4.1.3, 1.4.1.4), encoded by k141_17_103 or (k141_172_45 and k141_65_117).
- 2-Oxoglutarate + L-Glutamine + H+ + NADH → 2 L-Glutamate + NAD+ in the cytosol. Glutamate synthase  NADH2 (EC 1.4.1.14), encoded by k141_172_45 or k141_65_117 or k141_74_18 or (k141_65_116 and k141_65_117).
- 2-Oxoglutarate + L-Glutamine + H+ + NADPH → 2 L-Glutamate + NADP+ in the cytosol. Glutamate synthase (NADPH) (EC 1.4.1.13), encoded by k141_172_45 or k141_65_117 or k141_74_18 or (k141_172_45 and k141_65_117) or (k141_65_116 and k141_65_117).

Genes: k141_69_16, k141_176_36, k141_75_26, k141_17_103, k141_172_45, k141_65_117, k141_141_96, k141_172_34, k141_65_120, k141_65_121, k141_65_68, k141_69_33, k141_75_25, k141_65_61, k141_74_18, k141_65_116